One subsystem of Path2Models BMID000000142789, a genome-scale metabolic model of Streptococcus mutans GS-5: 42 reactions and 10 genes.
The model assigns no subsystems; reactions are grouped by the KEGG pathway of their KEGG reaction, so a group may be only a fragment of its pathway. Arrows are two-way because the pipeline did not curate directions.

1. Hexadecanoyl-[acyl-carrier protein]:malonyl-CoA C-acyltransferase(decarboxylating, oxoacyl- and enoyl-reducing), EC 1.3.1.9, 2.3.1.86
   H(+) + NADH(2-) + trans-Hexadec-2-enoyl-[acp] <=> NAD(+) + palmitoyl-[acyl-carrier protein]  (intracellular)
   Genes: SMUGS5_07890

2. R07762, EC 2.3.1.179, 2.3.1.199, 2.3.1.41
   CO(2) + 3-Oxostearoyl-[acp] + holo-[acyl-carrier protein] <=> carboxyacetyl-[acyl-carrier protein] + palmitoyl-[acyl-carrier protein]  (intracellular)
   Genes: SMUGS5_07875

3. Hexadecanoyl-[acyl-carrier protein:malonyl-CoA C-acyltransferase(decarboxylating, oxoacyl- and enoyl-reducing and thioester-hydrolysing), EC 1.3.1.10, 2.3.1.85
   H(+) + trans-Hexadec-2-enoyl-[acp] + NADPH <=> NADP(+) + palmitoyl-[acyl-carrier protein]  (intracellular)
   Genes: SMUGS5_07890

4. R07763, EC 1.1.1.100
   H(+) + 3-Oxostearoyl-[acp] + NADPH <=> 3-Hydroxyoctadecanoyl-[acp] + NADP(+)  (intracellular)
   Genes: SMUGS5_07880

5. R07764, EC 4.2.1.134
   H2O + (2E)-Octadecenoyl-[acp] <=> 3-Hydroxyoctadecanoyl-[acp]  (intracellular)
   Genes: SMUGS5_07865

6. (3R)-3-Hydroxypalmitoyl-[acyl-carrier-protein]:NADP+ oxidoreductase, EC 1.1.1.100, 2.3.1.85, 2.3.1.86
   H(+) + 3-oxopalmitoyl-[acyl-carrier protein] + NADPH <=> (3R)-3-Hydroxypalmitoyl-[acyl-carrier protein] + NADP(+)  (intracellular)
   Genes: SMUGS5_07880

7. (3R)-3-Hydroxypalmitoyl-[acyl-carrier-protein] hydro-lyase, EC 2.3.1.85, 2.3.1.86, 4.2.1.59, 4.2.1.61
   H2O + trans-Hexadec-2-enoyl-[acp] <=> (3R)-3-Hydroxypalmitoyl-[acyl-carrier protein]  (intracellular)
   Genes: SMUGS5_07865

8. (3R)-3-Hydroxytetradecanoyl-[acyl-carrier-protein]:NADP+ oxidoreductase, EC 1.1.1.100, 2.3.1.85, 2.3.1.86
   H(+) + 3-Oxotetradecanoyl-[acp] + NADPH <=> (3R)-3-Hydroxytetradecanoyl-[acyl-carrier protein] + NADP(+)  (intracellular)
   Genes: SMUGS5_07880

9. (3R)-3-Hydroxypalmitoyl-[acyl-carrier-protein] hydro-lyase, EC 2.3.1.85, 2.3.1.86, 4.2.1.59, 4.2.1.61
   H2O + trans-Tetradec-2-enoyl-[acp] <=> (3R)-3-Hydroxytetradecanoyl-[acyl-carrier protein]  (intracellular)
   Genes: SMUGS5_07865

10. (3R)-3-Hydroxydodecanoyl-[acyl-carrier-protein]:NADP+ oxidoreductase, EC 1.1.1.100, 2.3.1.85, 2.3.1.86
   H(+) + 3-Oxododecanoyl-[acp] + NADPH <=> (R)-3-Hydroxydodecanoyl-[acp] + NADP(+)  (intracellular)
   Genes: SMUGS5_07880

11. (3R)-3-Hydroxybutanoyl-[acyl-carrier-protein] hydro-lyase, EC 2.3.1.85, 2.3.1.86, 4.2.1.58, 4.2.1.59, 4.2.1.60, 4.2.1.61
   H2O + trans-Dodec-2-enoyl-[acp] <=> (R)-3-Hydroxydodecanoyl-[acp]  (intracellular)
   Genes: SMUGS5_07865

12. (3R)-3-Hydroxydecanoyl-[acyl-carrier-protein]:NADP+ oxidoreductase, EC 1.1.1.100, 2.3.1.85, 2.3.1.86
   H(+) + 3-Oxodecanoyl-[acp] + NADPH <=> (3R)-3-Hydroxydecanoyl-[acyl-carrier protein] + NADP(+)  (intracellular)
   Genes: SMUGS5_07880

13. (3R)-3-Hydroxybutanoyl-[acyl-carrier-protein] hydro-lyase, EC 2.3.1.85, 2.3.1.86, 4.2.1.58, 4.2.1.59, 4.2.1.60, 4.2.1.61
   H2O + trans-Dec-2-enoyl-[acp] <=> (3R)-3-Hydroxydecanoyl-[acyl-carrier protein]  (intracellular)
   Genes: SMUGS5_07865

14. (3R)-3-Hydroxyoctanoyl-[acyl-carrier-protein]:NADP+ oxidoreductase, EC 1.1.1.100, 2.3.1.85, 2.3.1.86
   H(+) + 3-Oxooctanoyl-[acp] + NADPH <=> (3R)-3-Hydroxyoctanoyl-[acyl-carrier protein] + NADP(+)  (intracellular)
   Genes: SMUGS5_07880

15. (3R)-3-Hydroxybutanoyl-[acyl-carrier-protein] hydro-lyase, EC 2.3.1.85, 2.3.1.86, 4.2.1.58, 4.2.1.59, 4.2.1.61
   H2O + trans-Oct-2-enoyl-[acp] <=> (3R)-3-Hydroxyoctanoyl-[acyl-carrier protein]  (intracellular)
   Genes: SMUGS5_07865

16. (3R)-3-Hydroxyhexanoyl-[acyl-carrier-protein]:NADP+ oxidoreductase, EC 1.1.1.100, 2.3.1.85, 2.3.1.86
   H(+) + 3-Oxohexanoyl-[acp] + NADPH <=> (R)-3-Hydroxyhexanoyl-[acp] + NADP(+)  (intracellular)
   Genes: SMUGS5_07880

17. (3R)-3-Hydroxybutanoyl-[acyl-carrier-protein] hydro-lyase, EC 2.3.1.85, 2.3.1.86, 4.2.1.58, 4.2.1.59
   H2O + trans-Hex-2-enoyl-[acp] <=> (R)-3-Hydroxyhexanoyl-[acp]  (intracellular)
   Genes: SMUGS5_07865

18. (3R)-3-Hydroxybutanoyl-[acyl-carrier protein]:NADP+ oxidoreductase, EC 1.1.1.100, 2.3.1.85, 2.3.1.86
   H(+) + acetoacetyl-[acyl-carrier protein] + NADPH <=> NADP(+) + (3R)-3-Hydroxybutanoyl-[acyl-carrier protein]  (intracellular)
   Genes: SMUGS5_07880

19. (3R)-3-Hydroxybutanoyl-[acyl-carrier-protein] hydro-lyase, EC 4.2.1.58, 4.2.1.59
   H2O + But-2-enoyl-[acyl-carrier protein] <=> (3R)-3-Hydroxybutanoyl-[acyl-carrier protein]  (intracellular)
   Genes: SMUGS5_07865

20. Tetradecanoyl-[acyl-carrier protein]:malonyl-CoA C-acyltransferase(decarboxylating, oxoacyl- and enoyl-reducing and thioester-hydrolysing), EC 1.3.1.10, 2.3.1.85
   H(+) + trans-Tetradec-2-enoyl-[acp] + NADPH <=> NADP(+) + myristoyl-[acyl-carrier protein]  (intracellular)
   Genes: SMUGS5_07890

21. Tetradecanoyl-[acyl-carrier protein]:malonyl-CoA C-acyltransferase(decarboxylating, oxoacyl- and enoyl-reducing), EC 1.3.1.9, 2.3.1.86
   H(+) + NADH(2-) + trans-Tetradec-2-enoyl-[acp] <=> myristoyl-[acyl-carrier protein] + NAD(+)  (intracellular)
   Genes: SMUGS5_07890

22. Tetradecanoyl-[acyl-carrier protein]:malonyl-[acyl-carrier-protein] C-acyltransferase (decarboxylating), EC 2.3.1.179, 2.3.1.180, 2.3.1.41, 2.3.1.85, 2.3.1.86
   CO(2) + 3-oxopalmitoyl-[acyl-carrier protein] + holo-[acyl-carrier protein] <=> carboxyacetyl-[acyl-carrier protein] + myristoyl-[acyl-carrier protein]  (intracellular)
   Genes: SMUGS5_07875

23. Acyl-[acyl-carrier-protein]:malonyl-[acyl-carrier-protein] C-acyltransferase (decarboxylating), EC 2.3.1.179, 2.3.1.180, 2.3.1.41, 2.3.1.85, 2.3.1.86
   acetyl-[acyl-carrier protein] + carboxyacetyl-[acyl-carrier protein] <=> acetoacetyl-[acyl-carrier protein] + CO(2) + holo-[acyl-carrier protein]  (intracellular)
   Genes: SMUGS5_07900 or SMUGS5_07875

24. acetyl-CoA:[acyl-carrier-protein] S-acetyltransferase, EC 2.3.1.179, 2.3.1.180, 2.3.1.38, 2.3.1.41, 2.3.1.85, 2.3.1.86
   CoA + acetyl-[acyl-carrier protein] <=> acetyl-CoA(4-) + holo-[acyl-carrier protein]  (intracellular)
   Genes: SMUGS5_07900

25. dodecanoyl-[acyl-carrier-protein]:malonyl-[acyl-carrier-protein] C-acyltransferase (decarboxylating), EC 2.3.1.179, 2.3.1.180, 2.3.1.41, 2.3.1.85, 2.3.1.86
   CO(2) + 3-Oxotetradecanoyl-[acp] + holo-[acyl-carrier protein] <=> carboxyacetyl-[acyl-carrier protein] + a dodecanoyl-[acp]  (intracellular)
   Genes: SMUGS5_07875

26. Dodecanoyl-[acyl-carrier protein]:malonyl-CoA C-acyltransferase(decarboxylating, oxoacyl- and enoyl-reducing), EC 1.3.1.9, 2.3.1.86
   H(+) + NADH(2-) + trans-Dodec-2-enoyl-[acp] <=> a dodecanoyl-[acp] + NAD(+)  (intracellular)
   Genes: SMUGS5_07890

27. Dodecanoyl-[acyl-carrier protein]: malonyl-CoA C-acyltransferase(decarboxylating, oxoacyl- and enoyl-reducing and thioester-hydrolysing), EC 1.3.1.10, 2.3.1.85
   H(+) + trans-Dodec-2-enoyl-[acp] + NADPH <=> NADP(+) + a dodecanoyl-[acp]  (intracellular)
   Genes: SMUGS5_07890

28. Decanoyl-[acyl-carrier protein]:malonyl-CoA C-acyltransferase(decarboxylating, oxoacyl- and enoyl-reducing and thioester-hydrolysing), EC 1.3.1.10, 2.3.1.85
   H(+) + trans-Dec-2-enoyl-[acp] + NADPH <=> decanoyl-[acyl-carrier protein] + NADP(+)  (intracellular)
   Genes: SMUGS5_07890

29. Decanoyl-[acyl-carrier protein]:malonyl-CoA C-acyltransferase(decarboxylating, oxoacyl- and enoyl-reducing), EC 1.3.1.9, 2.3.1.86
   H(+) + NADH(2-) + trans-Dec-2-enoyl-[acp] <=> decanoyl-[acyl-carrier protein] + NAD(+)  (intracellular)
   Genes: SMUGS5_07890

30. Decanoyl-[acyl-carrier protein]:malonyl-[acyl-carrier-protein] C-acyltransferase (decarboxylating), EC 2.3.1.179, 2.3.1.180, 2.3.1.41, 2.3.1.85, 2.3.1.86
   CO(2) + 3-Oxododecanoyl-[acp] + holo-[acyl-carrier protein] <=> decanoyl-[acyl-carrier protein] + carboxyacetyl-[acyl-carrier protein]  (intracellular)
   Genes: SMUGS5_07875

31. Octanoyl-[acyl-carrier protein]:malonyl-[acyl-carrier-protein] C-acyltransferase (decarboxylating), EC 2.3.1.179, 2.3.1.180, 2.3.1.41, 2.3.1.85, 2.3.1.86
   CO(2) + 3-Oxodecanoyl-[acp] + holo-[acyl-carrier protein] <=> carboxyacetyl-[acyl-carrier protein] + octanoyl-[acyl-carrier protein]  (intracellular)
   Genes: SMUGS5_07875

32. hexanoyl-[acyl-carrier protein]:malonyl-[acyl-carrier-protein] C-acyltransferase (decarboxylating), EC 2.3.1.179, 2.3.1.180, 2.3.1.41, 2.3.1.85, 2.3.1.86
   CO(2) + 3-Oxooctanoyl-[acp] + holo-[acyl-carrier protein] <=> carboxyacetyl-[acyl-carrier protein] + Hexanoyl-[acp]  (intracellular)
   Genes: SMUGS5_07875

33. Hexanoyl-[acyl-carrier protein]:malonyl-CoA C-acyltransferase(decarboxylating, oxoacyl- and enoyl-reducing), EC 1.3.1.9, 2.3.1.86
   H(+) + NADH(2-) + trans-Hex-2-enoyl-[acp] <=> Hexanoyl-[acp] + NAD(+)  (intracellular)
   Genes: SMUGS5_07890

34. Hexanoyl-[acyl-carrier protein]:oxoacyl- and enoyl-reducing and thioester-hydrolysing), EC 1.3.1.10, 2.3.1.85
   H(+) + trans-Hex-2-enoyl-[acp] + NADPH <=> Hexanoyl-[acp] + NADP(+)  (intracellular)
   Genes: SMUGS5_07890

35. Octanoyl-[acyl-carrier protein]:malonyl-CoA C-acyltransferase(decarboxylating, oxoacyl- and enoyl-reducing and thioester-hydrolysing), EC 1.3.1.10, 2.3.1.85
   H(+) + trans-Oct-2-enoyl-[acp] + NADPH <=> NADP(+) + octanoyl-[acyl-carrier protein]  (intracellular)
   Genes: SMUGS5_07890

36. Butyryl-[acyl-carrier protein]:malonyl-CoA C-acyltransferase(decarboxylating, oxoacyl- and enoyl-reducing and thioester-hydrolysing), EC 1.3.1.10
   H(+) + But-2-enoyl-[acyl-carrier protein] + NADPH <=> Butyryl-[acp] + NADP(+)  (intracellular)
   Genes: SMUGS5_07890

37. Butyryl-[acyl-carrier protein]:malonyl-CoA C-acyltransferase(decarboxylating, oxoacyl- and enoyl-reducing), EC 1.3.1.9, 2.3.1.86
   H(+) + NADH(2-) + But-2-enoyl-[acyl-carrier protein] <=> Butyryl-[acp] + NAD(+)  (intracellular)
   Genes: SMUGS5_07890

38. butyryl-[acyl-carrier protein]:malonyl-[acyl-carrier-protein] C-acyltransferase (decarboxylating), EC 2.3.1.179, 2.3.1.180, 2.3.1.41, 2.3.1.85, 2.3.1.86
   CO(2) + 3-Oxohexanoyl-[acp] + holo-[acyl-carrier protein] <=> carboxyacetyl-[acyl-carrier protein] + Butyryl-[acp]  (intracellular)
   Genes: SMUGS5_07875

39. Malonyl-CoA:[acyl-carrier-protein] S-malonyltransferase, EC 2.3.1.0, 2.3.1.39, 2.3.1.85, 2.3.1.86
   CoA + carboxyacetyl-[acyl-carrier protein] <=> malonyl-CoA(5-) + holo-[acyl-carrier protein]  (intracellular)
   Genes: SMUGS5_07885

40. Acetyl-CoA:carbon-dioxide ligase (ADP-forming), EC 6.4.1.2
   H(+) + malonyl-CoA(5-) + ADP + phosphate <=> acetyl-CoA(4-) + ATP + bicarbonate  (intracellular)
   Genes: SMUGS5_07850 or SMUGS5_07855 or SMUGS5_07860 or SMUGS5_07870

41. Octanoyl-[acyl-carrier protein]:malonyl-CoA C-acyltransferase(decarboxylating, oxoacyl- and enoyl-reducing), EC 1.3.1.9, 2.3.1.86
   H(+) + NADH(2-) + trans-Oct-2-enoyl-[acp] <=> NAD(+) + octanoyl-[acyl-carrier protein]  (intracellular)
   Genes: SMUGS5_07890

42. R07765, EC 1.3.1.93
   H(+) + NADH(2-) + (2E)-Octadecenoyl-[acp] <=> Octadecanoyl-[acyl-carrier protein] + NAD(+)  (intracellular)
   Genes: SMUGS5_07890

Genes: SMUGS5_07890, SMUGS5_07865, SMUGS5_07875, SMUGS5_07880, SMUGS5_07900, SMUGS5_07885, SMUGS5_07850, SMUGS5_07855, SMUGS5_07860, SMUGS5_07870

Subsystem: Fatty acid biosynthesis